Vitamins and Cofactor Biosynthesis in Porphyromonas gingivalis ATCC 33277
Subsystem of EMBL GEMs Porphyromonas gingivalis ATCC 33277, a genome-scale metabolic model of Porphyromonas gingivalis ATCC 33277. It holds 4 reactions and 2 genes.
The model file names no subsystems; reactions are grouped by the subsystem or pathway that their identifiers have in BiGG, VMH, KEGG or MetaCyc, so a group may be only a fragment of its pathway.

1. Hydroxymethylpyrimidine kinase (CTP) (HMPK2)
   4-Amino-5-hydroxymethyl-2-methylpyrimidine + CTP -> 4-Amino-2-methyl-5-phosphomethylpyrimidine + CDP + H+  (cytosol)
   Genes: PGN_RS00745

2. Hydroxymethylpyrimidine kinase (UTP) (HMPK3)
   4-Amino-5-hydroxymethyl-2-methylpyrimidine + UTP -> 4-Amino-2-methyl-5-phosphomethylpyrimidine + H+ + UDP  (cytosol)
   Genes: PGN_RS00745

3. Hydroxymethylpyrimidine kinase (GTP) (HMPK4)
   4-Amino-5-hydroxymethyl-2-methylpyrimidine + GTP -> 4-Amino-2-methyl-5-phosphomethylpyrimidine + GDP + H+  (cytosol)
   Genes: PGN_RS00745

4. Phosphopantothenate-cysteine ligase (PPNCL), EC 6.3.2.5
   D-4'-Phosphopantothenate + CTP + L-Cysteine -> N-((R)-4-Phosphopantothenoyl)-L-cysteine + CDP + H+ + Phosphate  (cytosol)
   Genes: coaBC

Genes: PGN_RS00745, coaBC